Genome-scale model of Yarrowia lipolytica W29 (yhong075-sketch/iyali26_gem): Transport, mitochondrion
Organism: Yarrowia lipolytica
116 reactions and 27 genes.

1. ADP/ATP transporter (R815)
   ATP [mitochondria] + ADP [cytoplasm] <-> ATP [cytoplasm] + ADP [mitochondria]
   Genes: YALI1_A10708g [YALI1A10708g] or YALI1_D10535g [YALI1D10535g] or YALI1_F26167g [YALI1F26167g]
   Rhea 34999, 35000; MetaNetX MNXR96123

2. carnithine-acetylcarnithine carrier (R825)
   O-acetylcarnitine [cytoplasm] + (R)-carnitine [mitochondria] -> (R)-carnitine [cytoplasm] + O-acetylcarnitine [mitochondria]
   Genes: YALI1_C03415g [YALI1C03415g]
   Rhea 49908, 49909; MetaNetX MNXR96898

3. coenzyme A transport (R834)
   CoA [cytoplasm] -> CoA [mitochondria]
   Genes: YALI1_F20788g [YALI1F20788g]
   MetaNetX MNXR96815

4. fadH2 transport (R847)
   FADH2 [mitochondria] -> FADH2 [cytoplasm]
   Genes: COBRAProtein766 [YALI1A16988g]
   MetaNetX MNXR179892

5. iron (II) transport (R863)
   iron_Fe [cytoplasm] -> iron_Fe [mitochondria]
   Rhea 29579, 29580; MetaNetX MNXR99501

6. isopentenyl diphosphate transport (R865)
   isopentenyl diphosphate [cytoplasm] <-> isopentenyl diphosphate [mitochondria]
   MetaNetX MNXR100876

7. L-lactate transport (R885)
   (S)-lactate [cytoplasm] <-> (S)-lactate [mitochondria]
   Genes: YALI1_C21946g [YALI1C21946g] or YALI1_C29538g [YALI1C29538g] or YALI1_D25400g [YALI1D25400g] or YALI1_D32568g [YALI1D32568g] or YALI1_B25506g [YALI1B25506g] or COBRAProtein759 [YALI1E39128g]
   Rhea 34987, 34988; MetaNetX MNXR100999

8. NAD transport (R903)
   NAD [cytoplasm] -> NAD [mitochondria]
   Genes: YALI1_E19682g [YALI1E19682g] or YALI1_E19682g [YALI1E19682g]
   Rhea 65408, 65409; MetaNetX MNXR101900

9. NAD transport (R904)
   NAD [cytoplasm] + dAMP [mitochondria] -> NAD [mitochondria] + dAMP [cytoplasm]
   Genes: YALI1_E19682g [YALI1E19682g]
   Rhea 65408, 65409; MetaNetX MNXR101900

10. NAD transport (R905)
   AMP [mitochondria] + NAD [cytoplasm] -> NAD [mitochondria] + AMP [cytoplasm]
   Genes: YALI1_E19682g [YALI1E19682g]
   Rhea 65408, 65409; MetaNetX MNXR101900

11. NAD transport (R906)
   NAD [cytoplasm] + dGMP [mitochondria] -> NAD [mitochondria] + dGMP [cytoplasm]
   Genes: YALI1_E19682g [YALI1E19682g]
   Rhea 65408, 65409; MetaNetX MNXR101900

12. pentaprenyl diphosphate transport (R913)
   pentaprenyl diphosphate [cytoplasm] <-> pentaprenyl diphosphate [mitochondria]
   MetaNetX MNXR145937

13. S-adenosyl-L-methionine transport (R921)
   S-adenosyl-L-methionine [cytoplasm] <-> S-adenosyl-L-methionine [mitochondria] + H+_p+1 [cytoplasm]
   Genes: YALI1_C26544g [YALI1C26544g]
   MetaNetX MNXR198603

14. aspartate transport (R822)
   H+_p+1 [cytoplasm] + L-aspartate [cytoplasm] <-> H+_p+1 [mitochondria] + L-aspartate [mitochondria]
   Genes: YALI1_D34529g [YALI1D34529g]

15. aspartate-glutamate transporter (R823)
   L-glutamate [cytoplasm] + L-aspartate [mitochondria] -> L-glutamate [mitochondria] + L-aspartate [cytoplasm]
   Genes: YALI1_D34529g [YALI1D34529g]
   Rhea 76307, 76308; MetaNetX MNXR96083

16. CTP transport (R835)
   H+_p+1 [cytoplasm] + CTP [cytoplasm] + CMP [mitochondria] -> H+_p+1 [mitochondria] + CMP [cytoplasm] + CTP [mitochondria]
   Genes: YALI1_F08225g [YALI1F08225g]
   Rhea 73651, 73652; MetaNetX MNXR190852

17. CTP/CMP antiport (R836)
   2 H+_p+1 [cytoplasm] + CTP [cytoplasm] + CMP [mitochondria] -> 2 H+_p+1 [mitochondria] + CMP [cytoplasm] + CTP [mitochondria]
   Genes: YALI1_F08225g [YALI1F08225g]
   MetaNetX MNXR190854

18. D-lactate transport (R841)
   (R)-lactate [cytoplasm] + H+_p+1 [cytoplasm] -> (R)-lactate [mitochondria] + H+_p+1 [mitochondria]
   MetaNetX MNXR97840

19. D-lactate/pyruvate antiport (R842)
   (R)-lactate [cytoplasm] + pyruvate [mitochondria] <-> pyruvate [cytoplasm] + (R)-lactate [mitochondria]
   MetaNetX MNXR97839

20. pyruvate transport (R1311)
   pyruvate [cytoplasm] + H+_p+1 [cytoplasm] -> pyruvate [mitochondria] + H+_p+1 [mitochondria]

21. GTP/GDP translocase (R860), EC 2.7.4.-
   H+_p+1 [cytoplasm] + GDP [mitochondria] + GTP [cytoplasm] -> H+_p+1 [mitochondria] + GTP [mitochondria] + GDP [cytoplasm]
   Genes: YALI1_C20198g [YALI1C20198g]
   MetaNetX MNXR182273

22. L-glutamate transport (R875)
   H+_p+1 [cytoplasm] + L-glutamate [cytoplasm] -> H+_p+1 [mitochondria] + L-glutamate [mitochondria]
   Genes: YALI1_D34529g [YALI1D34529g]
   Rhea 70955, 70956; MetaNetX MNXR100300

23. ornithine transport (R909)
   H+_p+1 [cytoplasm] + ornithine [mitochondria] -> H+_p+1 [mitochondria] + ornithine [cytoplasm]
   Genes: YALI1_D08734g [YALI1D08734g]

24. oxaloacetate transport (R911), EC 5.3.2.2
   H+_p+1 [cytoplasm] + oxaloacetate [cytoplasm] -> H+_p+1 [mitochondria] + oxaloacetate [mitochondria]
   Genes: COBRAProtein818 [YALI1E04823g]
   MetaNetX MNXR102100

25. phosphate transport (R915), EC 1.14.13.169
   H+_p+1 [cytoplasm] + phosphate [cytoplasm] -> H+_p+1 [mitochondria] + phosphate [mitochondria]
   Genes: YALI1_C07423g [YALI1C07423g] or YALI1_F19090g [YALI1F19090g]

26. UTP transport (R938)
   H+_p+1 [cytoplasm] + UTP [cytoplasm] + FMN [mitochondria] + UMP [mitochondria] -> H+_p+1 [mitochondria] + UMP [cytoplasm] + FMN [cytoplasm] + UTP [mitochondria]
   Genes: YALI1_F08225g [YALI1F08225g]
   MetaNetX MNXR189006

27. UTP/UMP antiport (R939)
   2 H+_p+1 [cytoplasm] + UTP [cytoplasm] + UMP [mitochondria] -> 2 H+_p+1 [mitochondria] + UMP [cytoplasm] + UTP [mitochondria]
   Genes: YALI1_F08225g [YALI1F08225g]
   MetaNetX MNXR189004

28. 4-aminobutanal transport (R974)
   4-aminobutanal [cytoplasm] + H+_p+1 [cytoplasm] <-> 4-aminobutanal [mitochondria]
   MetaNetX MNXR94992

29. arginine transport (R1018)
   H+_p+1 [cytoplasm] + L-arginine [cytoplasm] -> H+_p+1 [mitochondria] + L-arginine [mitochondria]
   Rhea 32143, 32144; MetaNetX MNXR95951

30. proton leak (R1384)
   H+_p+1 [cytoplasm] -> H+_p+1 [mitochondria]
   MetaNetX MNXR02

31. 2-Methylpropanoyl-CoA transport (R2118)
   2-methylpropanoyl-CoA [mitochondria] <-> 2-Methylpropanoyl-CoA [cytoplasm] + 4 H+_p+1 [cytoplasm]

32. Decanoyl-CoA transport (R2167)
   Decanoyl-CoA [cytoplasm] + 4 H+_p+1 [cytoplasm] <-> decanoyl-CoA [mitochondrial membrane]
   MetaNetX MNXR190396

33. Decanoyl_CoA__n_C100CoA Transport (R2266)
   Decanoyl CoA n [cytoplasm] <-> decanoyl-CoA [mitochondrial membrane]
   MetaNetX MNXR190396

34. succinate transport (R928)
   phosphate [mitochondria] + succinate [cytoplasm] -> phosphate [cytoplasm] + succinate [mitochondria]
   Genes: YALI1_B04831g [YALI1B04831g]
   Rhea 71627, 71628; MetaNetX MNXR104626

35. succinate-fumarate transport (R929)
   fumarate [mitochondria] + succinate [cytoplasm] -> fumarate [cytoplasm] + succinate [mitochondria]
   Genes: YALI1_E41148g [YALI1E41148g]
   Rhea 29323, 29324; MetaNetX MNXR104633

36. thiamine diphosphate transport (R933)
   TDP [cytoplasm] -> TDP [mitochondria]
   Genes: COBRAProtein868 [YALI1F26924g]

37. 2-dehydro-3-deoxy-D-arabino-heptonate7-phohsphate transport (R958)
   7-phospho-2-dehydro-3-deoxy-D-arabino-heptonic acid [cytoplasm] <-> 7-phospho-2-dehydro-3-deoxy-D-arabino-heptonic acid [mitochondria]
   MetaNetX MNXR94782

38. 2-dehydropantoate transport (R959)
   2-dehydropantoate [cytoplasm] <-> 2-dehydropantoate [mitochondria]
   MetaNetX MNXR94793

39. 2-isopropylmalate transport (R962)
   2-isopropylmalate [cytoplasm] <-> 2-isopropylmalate [mitochondria]
   MetaNetX MNXR94858

40. 2-oxobutanoate transporter (R963)
   2-oxobutanoate [cytoplasm] <-> 2-oxobutanoate [mitochondria]
   MetaNetX MNXR94814

41. 3-carboxy-4-methyl-2-oxopentanoate transport (R967)
   (2S)-2-isopropyl-3-oxosuccinate [cytoplasm] <-> (2S)-2-isopropyl-3-oxosuccinate [mitochondria]

42. 3-methyl-2-oxopentanoate transport (R968)
   (S)-3-methyl-2-oxopentanoate [cytoplasm] <-> (S)-3-methyl-2-oxopentanoate [mitochondria]
   MetaNetX MNXR198590

43. 4-aminobenzoate transport (R973)
   4-aminobenzoate [cytoplasm] <-> 4-aminobenzoate [mitochondria]
   MetaNetX MNXR94995

44. 4-aminobutyrate transport (R975)
   gamma-aminobutyrate [cytoplasm] <-> gamma-aminobutyrate [mitochondria]

45. 4-hydroxy-2-oxoglutarate transport (R976)
   4-hydroxy-2-oxoglutarate [cytoplasm] <-> 4-hydroxy-2-oxoglutarate [mitochondria]
   MetaNetX MNXR95001

46. 4-hydroxybenzoate transport (R978)
   4-hydroxybenzoate [cytoplasm] <-> 4-hydroxybenzoate [mitochondria]
   MetaNetX MNXR95013

47. 5-aminolevulinate transport (R988)
   5-aminolevulinate [cytoplasm] <-> 5-aminolevulinate [mitochondria]
   Rhea 64816, 64817; MetaNetX MNXR95062

48. acetaldehyde transport (R997)
   acetaldehyde [mitochondria] <-> acetaldehyde [cytoplasm]
   MetaNetX MNXR95212

49. adenine transport (R1004)
   adenine [cytoplasm] <-> adenine [mitochondria]
   Rhea 71523, 71524; MetaNetX MNXR95445

50. adenosine 3',5'-bisphosphate transport (R1006)
   adenosine 3',5'-bismonophosphate [cytoplasm] <-> adenosine 3',5'-bismonophosphate [mitochondria]
   MetaNetX MNXR188619

51. asparagine transport (R1019)
   L-asparagine [cytoplasm] -> L-asparagine [mitochondria]
   Rhea 73423, 73424; MetaNetX MNXR96069

52. CO2 transport (R1052)
   CO2 [cytoplasm] <-> CO2 [mitochondria]
   Rhea 74891, 74892; MetaNetX MNXR96810

53. D-erythrose 4-phosphate transport (R1064)
   D-erythrose 4-phosphate [cytoplasm] <-> D-erythrose 4-phosphate [mitochondria]
   MetaNetX MNXR97843

54. dhnpt transport (R1094)
   7,8-dihydroneopterin [cytoplasm] <-> 7,8-dihydroneopterin [mitochondria]
   MetaNetX MNXR198153

55. dihydrofolate transport (R1096)
   dihydrofolic acid [cytoplasm] <-> dihydrofolic acid [mitochondria]
   MetaNetX MNXR97404

56. dihydropteroate transport (R1098)
   7,8-dihydropteroate [cytoplasm] <-> 7,8-dihydropteroate [mitochondria]
   MetaNetX MNXR142733

57. dihydroxyacetone phosphate transport (R1099)
   dihydroxyacetone phosphate [mitochondria] <-> dihydroxyacetone phosphate [cytoplasm]
   MetaNetX MNXR97366

58. ethanol transport, mitochondrial (R1114)
   ethanol [cytoplasm] <-> ethanol [mitochondria]
   Rhea 35267, 35268; MetaNetX MNXR97980

59. farnesyl diphosphate transport (R1116)
   farnesyl diphosphate [cytoplasm] <-> farnesyl diphosphate [mitochondria]
   MetaNetX MNXR198626

60. formate transport (R1129)
   formate [mitochondria] -> formate [cytoplasm]
   Rhea 29679, 29680; MetaNetX MNXR99620

61. glycerol-3-phosphate shuttle (R1142)
   glycerol 3-phosphate [cytoplasm] <-> glycerol 3-phosphate [mitochondria]
   Rhea 34967, 34968; MetaNetX MNXR100308

62. glycine transport (R1144)
   L-glycine [cytoplasm] -> L-glycine [mitochondria]

63. glycoaldehyde transport (R1145)
   glycolaldehyde [cytoplasm] <-> glycolaldehyde [mitochondria]
   MetaNetX MNXR100061

64. guanine transport (R1152)
   guanine [cytoplasm] <-> guanine [mitochondria]
   Rhea 71531, 71532; MetaNetX MNXR191959

65. guanosine transport (R1155)
   guanosine [cytoplasm] -> guanosine [mitochondria]
   Rhea 75371, 75372; MetaNetX MNXR188161

66. L-histidine transport, mitochondrial (R1169)
   L-histidine [cytoplasm] -> L-histidine [mitochondria]
   Rhea 72807, 72808; MetaNetX MNXR100649

67. hydroxymethylglutaryl-CoA transport (R1172)
   3-hydroxy-3-methylglutaryl-CoA [cytoplasm] <-> 3-hydroxy-3-methylglutaryl-CoA [mitochondria]
   MetaNetX MNXR188233

68. indole-3-acetate transport (R1175)
   indole-3-acetate [cytoplasm] <-> indole-3-acetate [mitochondria]
   MetaNetX MNXR100833

69. isoamyl alcohol transport (R1192)
   isoamylol [cytoplasm] <-> isoamylol [mitochondria]
   MetaNetX MNXR100775

70. L-alanine transport (R1197)
   L-alanine [mitochondria] -> L-alanine [cytoplasm]
   Rhea 70719, 70720; MetaNetX MNXR95706

71. L-carnitine transport (R1205)
   (R)-carnitine [mitochondria] -> (R)-carnitine [cytoplasm]
   Rhea 34959, 34960; MetaNetX MNXR96906

72. L-erythro-4-hydroxyglutamate transport (R1207)
   erythro-4-hydroxy-L-glutamic acid [cytoplasm] <-> erythro-4-hydroxy-L-glutamic acid [mitochondria]
   MetaNetX MNXR97841

73. L-isoleucine transport (R1218)
   L-isoleucine [mitochondria] -> L-isoleucine [cytoplasm]
   Rhea 70943, 70944; MetaNetX MNXR100824

74. L-proline transport (R1225)
   L-proline [cytoplasm] <-> L-proline [mitochondria]
   Rhea 73811, 73812; MetaNetX MNXR146139

75. lysine transport (R1237)
   L-lysine [cytoplasm] -> L-lysine [mitochondria]
   Rhea 70935, 70936; MetaNetX MNXR188333

76. methionine transport (R1251)
   L-methionine [mitochondria] -> L-methionine [cytoplasm]
   Rhea 70939, 70940; MetaNetX MNXR101493

77. NH3 transport (R1266)
   ammonium [cytoplasm] <-> ammonium [mitochondria]
   Rhea 28747, 28748; MetaNetX MNXR101950

78. O-acetylcarnintine transport into mitochondria (R1275)
   O-acetylcarnitine [cytoplasm] -> O-acetylcarnitine [mitochondria]

79. O2 transport (R1277)
   oxygen [cytoplasm] <-> oxygen [mitochondria]
   MetaNetX MNXR102090

80. panthetheine 4'-phosphate transport (R1291)
   pantetheine 4'-phosphate [cytoplasm] <-> pantetheine 4'-phosphate [mitochondria]

81. phenylalanine transport (R1295)
   L-phenylalanine [cytoplasm] -> L-phenylalanine [mitochondria]
   Rhea 27950, 27951; MetaNetX MNXR102637

82. protoporphyrinogen IX transport (R1299)
   protoporphyrinogen [cytoplasm] <-> protoporphyrinogen [mitochondria]
   MetaNetX MNXR103127

83. PRPP transport (R1300)
   PRPP [cytoplasm] <-> PRPP [mitochondria]
   MetaNetX MNXR188706

84. pyrophosphate transport (R1309)
   diphosphate [cytoplasm] <-> diphosphate [mitochondria]
   MetaNetX MNXR103112

85. quinolinate transport (R1312)
   quinolinate [cytoplasm] <-> quinolinate [mitochondria]
   MetaNetX MNXR103401

86. riboflavin transport (R1315)
   riboflavin [cytoplasm] -> riboflavin [mitochondria]
   Rhea 35015, 35016; MetaNetX MNXR104033

87. S-adenosyl-L-homocysteine transport (R1318)
   S-adenosyl-L-homocysteine [cytoplasm] <-> S-adenosyl-L-homocysteine [mitochondria]
   MetaNetX MNXR190623

88. serine transport (R1321)
   L-serine [cytoplasm] -> L-serine [mitochondria]
   Rhea 35031, 35032; MetaNetX MNXR104354

89. threonine transport (R1345)
   L-threonine [cytoplasm] -> L-threonine [mitochondria]
   Rhea 35019, 35020; MetaNetX MNXR104852

90. tryptophan transport (R1350)
   L-tryptophan [cytoplasm] -> L-tryptophan [mitochondria]
   Rhea 70947, 70948; MetaNetX MNXR146605

91. tyrosine transport (R1351)
   L-tyrosine [cytoplasm] -> L-tyrosine [mitochondria]
   Rhea 68572, 68573; MetaNetX MNXR105002

92. valine transport (R1357)
   L-valine [cytoplasm] <-> L-valine [mitochondria]
   Rhea 29703, 29704; MetaNetX MNXR105190

93. water diffusion (R1360)
   H2O [cytoplasm] <-> H2O [mitochondria]

94. heme a transport (R1709)
   heme a [mitochondria] <-> heme a [cytoplasm]

95. Acetoacetate transport (R1996)
   acetoacetate [cytoplasm] <-> acetoacetate [mitochondria]
   Rhea 29751, 29752; MetaNetX MNXR95208

96. Propanoate:CoA transport (R2025)
   propionyl-CoA [cytoplasm] <-> propionyl-CoA [mitochondria]
   MetaNetX MNXR188688

97. Propanoyl-CoA transport (R2113)
   propionyl-CoA [mitochondria] <-> Propanoyl-CoA [cytoplasm]
   MetaNetX MNXR188688

98. fatty acyl ACP mitochondrial transport (R2216)
   Octanoyl [cytoplasm] <-> octanoyl-ACP [mitochondria]
   MetaNetX MNXR99088

99. fatty acyl ACP mitochondrial transport (R2219)
   Decanoyl [cytoplasm] <-> Decanoyl [mitochondria]
   MetaNetX MNXR99088

100. fatty acyl ACP mitochondrial transport (R2222)
   Dodecanoyl [cytoplasm] <-> Dodecanoyl [mitochondria]
   MetaNetX MNXR99088

101. fatty acyl ACP mitochondrial transport (R2225)
   Myristoyl [cytoplasm] <-> Myristoyl [mitochondria]
   MetaNetX MNXR99088

102. fatty acyl ACP mitochondrial transport (R2228)
   cis tetradec 7 enoyl acyl carrier protein n [cytoplasm] <-> cis tetradec 7 enoyl acyl carrier protein n [mitochondria]
   MetaNetX MNXR99088

103. fatty acyl ACP mitochondrial transport (R2231)
   Palmitoyl [cytoplasm] <-> Palmitoyl [mitochondria]
   MetaNetX MNXR99088

104. fatty acyl ACP mitochondrial transport (R2234)
   cis hexadec 9 enoyl acyl carrier protein n [cytoplasm] <-> cis hexadec 9 enoyl acyl carrier protein n [mitochondria]
   MetaNetX MNXR99088

105. fatty acyl ACP mitochondrial transport (R2236)
   Octadecanoyl [cytoplasm] <-> Octadecanoyl [mitochondria]
   MetaNetX MNXR99088

106. fatty acyl ACP mitochondrial transport (R2238)
   cis octadec 11 enoyl acyl carrier protein [cytoplasm] <-> cis octadec 11 enoyl acyl carrier protein [mitochondria]
   MetaNetX MNXR99088

107. fatty acyl ACP mitochondrial transport (R2240)
   Octadecynoyl [cytoplasm] <-> Octadecynoyl [mitochondria]
   MetaNetX MNXR99088

108. Octanoyl_CoA__n_C80CoA Transport (R2265)
   Octanoyl CoA n [cytoplasm] <-> octanoyl-CoA [mitochondrial membrane]
   MetaNetX MNXR188561

109. Leucine transport (R1890)
   L-leucine [cytoplasm] <-> L-leucine [mitochondria]
   Rhea 73011, 73012; MetaNetX MNXR191139

110. 2-oxoadipate and 2-oxoglutarate transport (R807)
   (S)-malate [cytoplasm] + 2-oxoadipic acid [mitochondria] <-> 2-oxoadipic acid [cytoplasm] + (S)-malate [mitochondria]
   Genes: YALI1_D03221g [YALI1D03221g]

111. citrate transport (R831)
   citrate [cytoplasm] + (S)-malate [mitochondria] <-> citrate [mitochondria] + (S)-malate [cytoplasm]
   Genes: YALI1_F33754g [YALI1F33754g]
   Rhea 72483, 72484; MetaNetX MNXR96753

112. AKG transporter, mitochonrial (R817)
   2-oxoglutarate [cytoplasm] + citrate [mitochondria] <-> 2-oxoglutarate [mitochondria] + citrate [cytoplasm]
   Genes: YALI1_B14382g [YALI1B14382g]
   Rhea 71763, 71764; MetaNetX MNXR95654

113. oxoglutarate/malate exchange (R1386)
   2-oxoglutarate [mitochondria] + (S)-malate [cytoplasm] -> 2-oxoglutarate [cytoplasm] + (S)-malate [mitochondria]
   Genes: YALI1_D03221g [YALI1D03221g]
   Rhea 71587, 71588; MetaNetX MNXR95659

114. citrate transport (R832)
   phosphoenolpyruvate [mitochondria] + citrate [cytoplasm] <-> phosphoenolpyruvate [cytoplasm] + citrate [mitochondria]
   Genes: YALI1_F33754g [YALI1F33754g]
   Rhea 72487, 72488; MetaNetX MNXR96754

115. citrate transport (R833)
   isocitrate [mitochondria] + citrate [cytoplasm] <-> citrate [mitochondria] + isocitrate [cytoplasm]
   Genes: YALI1_F33754g [YALI1F33754g]
   KEGG R01324; MetaNetX MNXR96755

116. malate transport (R902)
   phosphate [mitochondria] + (S)-malate [cytoplasm] -> phosphate [cytoplasm] + (S)-malate [mitochondria]
   Genes: YALI1_B04831g [YALI1B04831g]
   Rhea 71607, 71608; MetaNetX MNXR101374